Benzoate degradation in Rickettsia massiliae str. AZT80
Subsystem of Path2Models BMID000000141701, a genome-scale metabolic model of Rickettsia massiliae str. AZT80. It holds 1 reaction and 1 gene.
The model assigns no subsystems; reactions are grouped by the KEGG pathway of their KEGG reaction, so a group may be only a fragment of its pathway. Arrows are two-way because the pipeline did not curate directions.

1. Protocatechuate:oxygen 3,4-oxidoreductase (decyclizing) (MNXR4119_i), EC 1.13.11.3
   2 H(+) + 3-carboxy-cis,cis-muconate(3-) <-> 3,4-dihydroxybenzoate + dioxygen  (intracellular)
   Genes: RMB_05300